Pathway: Metabolic pathways - Hymenobacter yonginensis (part 3 of 6)
KEGG pathway hyk01100
Organism: Hymenobacter yonginensis (Prokaryotes > Bacteria > Bacteroidota > Hymenobacter)
Genes are placed on KEGG's reference pathway by orthology. The organism may not use every step.

## Lysine biosynthesis, succinyl-DAP pathway, aspartate => lysine (module M00016, partly present)
Step 2: 4-Phospho-L-aspartate <=> L-Aspartate 4-semialdehyde. Reaction R02291 (O9Z63_19960), as in step 2 of module M00527.
Step 3: L-Aspartate 4-semialdehyde <=> (2S,4S)-4-Hydroxy-2,3,4,5-tetrahydrodipicolinate. Reaction R10147 (dapA), as in step 3 of module M00527.
Step 4: (2S,4S)-4-Hydroxy-2,3,4,5-tetrahydrodipicolinate <=> 2,3,4,5-Tetrahydrodipicolinate. Reaction R04198 (dapB), as in step 4 of module M00527. Alternatively: Reaction R04199 (dapB), as in step 4 of module M00527.
Step 5: 2,3,4,5-Tetrahydrodipicolinate <=> N-Succinyl-2-L-amino-6-oxoheptanedioate. Succinyl-CoA + 2,3,4,5-Tetrahydrodipicolinate + H2O <=> CoA + N-Succinyl-2-L-amino-6-oxoheptanedioate (R04365, EC 2.3.1.117). Catalysed by 2,3,4,5-tetrahydropyridine-2,6-dicarboxylate N-succinyltransferase: O9Z63_06720.
Step 6: N-Succinyl-2-L-amino-6-oxoheptanedioate <=> N-Succinyl-LL-2,6-diaminoheptanedioate. N-Succinyl-LL-2,6-diaminoheptanedioate + 2-Oxoglutarate <=> N-Succinyl-2-L-amino-6-oxoheptanedioate + L-Glutamate (R04475, EC 2.6.1.17). Catalysed by acetylornithine/N-succinyldiaminopimelate aminotransferase: O9Z63_02775.
Step 7: N-Succinyl-LL-2,6-diaminoheptanedioate <=> LL-2,6-Diaminoheptanedioate. Reaction R02734. No gene is listed for this step.
Step 8: LL-2,6-Diaminoheptanedioate <=> meso-2,6-Diaminoheptanedioate. Reaction R02735 (dapF), as in step 6 of module M00527.
Step 9: meso-2,6-Diaminoheptanedioate <=> L-Lysine. Reaction R00451 (lysA), as in step 7 of module M00527.

## Riboflavin biosynthesis, plants and bacteria, GTP => riboflavin/FMN/FAD (module M00125, partly present)
Step 1: GTP <=> 2,5-Diamino-6-(5-phospho-D-ribosylamino)pyrimidin-4(3H)-one. GTP + 4 H2O <=> Formate + 2,5-Diamino-6-(5-phospho-D-ribosylamino)pyrimidin-4(3H)-one + 2 Orthophosphate (R00425, EC 3.5.4.25). Catalysed by 3,4-dihydroxy 2-butanone 4-phosphate synthase / GTP cyclohydrolase II: O9Z63_06300.
Step 2: 2,5-Diamino-6-(5-phospho-D-ribosylamino)pyrimidin-4(3H)-one <=> 5-Amino-6-(5'-phosphoribosylamino)uracil. 2,5-Diamino-6-(5-phospho-D-ribosylamino)pyrimidin-4(3H)-one + H2O <=> 5-Amino-6-(5'-phosphoribosylamino)uracil + Ammonia (R03459, EC 3.5.4.26). Catalysed by diaminohydroxyphosphoribosylaminopyrimidine deaminase / 5-amino-6-(5-phosphoribosylamino)uracil reductase: ribD (O9Z63_17950).
Step 3: 5-Amino-6-(5'-phosphoribosylamino)uracil <=> 5-Amino-6-(5'-phospho-D-ribitylamino)uracil. 5-Amino-6-(5'-phospho-D-ribitylamino)uracil + NADP+ <=> 5-Amino-6-(5'-phosphoribosylamino)uracil + NADPH + H+ (R03458, EC 1.1.1.193). Catalysed by diaminohydroxyphosphoribosylaminopyrimidine deaminase / 5-amino-6-(5-phosphoribosylamino)uracil reductase: ribD.
Step 4: 5-Amino-6-(5'-phospho-D-ribitylamino)uracil <=> 5-Amino-6-(1-D-ribitylamino)uracil. Reaction R07280. No gene is listed for this step.
Step 5: New starting compound: D-Ribulose 5-phosphate <=> L-3,4-Dihydroxybutan-2-one 4-phosphate. D-Ribulose 5-phosphate <=> L-3,4-Dihydroxybutan-2-one 4-phosphate + Formate (R07281, EC 4.1.99.12). Catalysed by 3,4-dihydroxy 2-butanone 4-phosphate synthase / GTP cyclohydrolase II: O9Z63_06300.
Step 6: 5-Amino-6-(1-D-ribitylamino)uracil + L-3,4-Dihydroxybutan-2-one 4-phosphate <=> 6,7-Dimethyl-8-(D-ribityl)lumazine. 5-Amino-6-(1-D-ribitylamino)uracil + L-3,4-Dihydroxybutan-2-one 4-phosphate <=> 6,7-Dimethyl-8-(D-ribityl)lumazine + 2 H2O + Orthophosphate (R04457, EC 2.5.1.78). Catalysed by 6,7-dimethyl-8-ribityllumazine synthase: ribH (O9Z63_17370).
Step 7: 6,7-Dimethyl-8-(D-ribityl)lumazine <=> Riboflavin. 2 6,7-Dimethyl-8-(D-ribityl)lumazine <=> Riboflavin + 5-Amino-6-(1-D-ribitylamino)uracil (R00066, EC 2.5.1.9). Catalysed by riboflavin synthase: O9Z63_07755.
Step 8: Riboflavin <=> FMN. ATP + Riboflavin <=> ADP + FMN (R00549, EC 2.7.1.26). Catalysed by riboflavin kinase / FMN adenylyltransferase: O9Z63_11840.
Step 9: FMN <=> FAD. ATP + FMN <=> Diphosphate + FAD (R00161, EC 2.7.7.2). Catalysed by riboflavin kinase / FMN adenylyltransferase: O9Z63_11840.

## Methionine biosynthesis, aspartate => homoserine => methionine (module M00017, partly present)
Step 1: L-Aspartate <=> 4-Phospho-L-aspartate. Reaction R00480 (O9Z63_03935, O9Z63_06045, thrA), as in step 1 of module M00527.
Step 2: 4-Phospho-L-aspartate <=> L-Aspartate 4-semialdehyde. Reaction R02291 (O9Z63_19960), as in step 2 of module M00527.
Step 3: L-Aspartate 4-semialdehyde <=> L-Homoserine. Reaction R01773 (O9Z63_19885, thrA), as in step 3 of module M00018. Alternatively: Reaction R01775 (O9Z63_19885, thrA), as in step 3 of module M00018.
Step 4: L-Homoserine <=> O-Succinyl-L-homoserine. Succinyl-CoA + L-Homoserine <=> CoA + O-Succinyl-L-homoserine (R01777, EC 2.3.1.46). Catalysed by homoserine O-acetyltransferase/O-succinyltransferase: metX (O9Z63_19890).
Step 5: O-Succinyl-L-homoserine <=> L-Cystathionine. Reaction R03260. No gene is listed for this step.
Step 6: From the product of step 3: L-Homoserine <=> O-Phospho-L-homoserine. Reaction R01771 (O9Z63_16770), as in step 4 of module M00018.
Step 7: O-Phospho-L-homoserine <=> L-Cystathionine. Reaction R13363. No gene is listed for this step.
Step 8: L-Cystathionine <=> L-Homocysteine. L-Cystathionine + H2O <=> L-Homocysteine + Ammonia + Pyruvate (R01286, EC 4.4.1.13). Catalysed by cysteine-S-conjugate beta-lyase: O9Z63_13000.
Step 9: L-Homocysteine <=> L-Methionine. 5-Methyltetrahydrofolate + L-Homocysteine <=> Tetrahydrofolate + L-Methionine (R00946, EC 2.1.1.13). Catalysed by 5-methyltetrahydrofolate--homocysteine methyltransferase: metH (O9Z63_16405).

## C5 isoprenoid biosynthesis, non-mevalonate pathway (module M00096, partly present)
Step 1: D-Glyceraldehyde 3-phosphate + Pyruvate <=> 1-Deoxy-D-xylulose 5-phosphate. Pyruvate + D-Glyceraldehyde 3-phosphate <=> 1-Deoxy-D-xylulose 5-phosphate + CO2 (R05636, EC 2.2.1.7). Catalysed by 1-deoxy-D-xylulose-5-phosphate synthase: dxs (O9Z63_19930).
Step 2: 1-Deoxy-D-xylulose 5-phosphate <=> 2-C-Methyl-D-erythritol 4-phosphate. 2-C-Methyl-D-erythritol 4-phosphate + NADP+ <=> 1-Deoxy-D-xylulose 5-phosphate + NADPH + H+ (R05688, EC 1.1.1.267). Catalysed by 1-deoxy-D-xylulose-5-phosphate reductoisomerase: O9Z63_12315.
Step 3: 2-C-Methyl-D-erythritol 4-phosphate <=> 4-(Cytidine 5'-diphospho)-2-C-methyl-D-erythritol. 2-C-Methyl-D-erythritol 4-phosphate + CTP <=> 4-(Cytidine 5'-diphospho)-2-C-methyl-D-erythritol + Diphosphate (R05633, EC 2.7.7.60). Catalysed by 2-C-methyl-D-erythritol 4-phosphate cytidylyltransferase: O9Z63_18275.
Step 4: 4-(Cytidine 5'-diphospho)-2-C-methyl-D-erythritol <=> 2-Phospho-4-(cytidine 5'-diphospho)-2-C-methyl-D-erythritol. 4-(Cytidine 5'-diphospho)-2-C-methyl-D-erythritol + ATP <=> 2-Phospho-4-(cytidine 5'-diphospho)-2-C-methyl-D-erythritol + ADP (R05634, EC 2.7.1.148). Catalysed by 4-diphosphocytidyl-2-C-methyl-D-erythritol kinase: ispE (O9Z63_01300).
Step 5: 2-Phospho-4-(cytidine 5'-diphospho)-2-C-methyl-D-erythritol <=> 2-C-Methyl-D-erythritol 2,4-cyclodiphosphate. 2-Phospho-4-(cytidine 5'-diphospho)-2-C-methyl-D-erythritol <=> 2-C-Methyl-D-erythritol 2,4-cyclodiphosphate + CMP (R05637, EC 4.6.1.12). Catalysed by 2-C-methyl-D-erythritol 2,4-cyclodiphosphate synthase: ispF (O9Z63_19055).
Step 6: 2-C-Methyl-D-erythritol 2,4-cyclodiphosphate <=> 1-Hydroxy-2-methyl-2-butenyl 4-diphosphate. 2-C-Methyl-D-erythritol 2,4-cyclodiphosphate + 2 Reduced ferredoxin <=> 1-Hydroxy-2-methyl-2-butenyl 4-diphosphate + H2O + 2 Oxidized ferredoxin (R08689, EC 1.17.7.1). Catalysed by (E)-4-hydroxy-3-methylbut-2-enyl-diphosphate synthase: ispG (O9Z63_08190). Alternatively: 1-Hydroxy-2-methyl-2-butenyl 4-diphosphate + H2O + Oxidized flavodoxin <=> 2-C-Methyl-D-erythritol 2,4-cyclodiphosphate + Reduced flavodoxin (R10859, EC 1.17.7.3). Catalysed by (E)-4-hydroxy-3-methylbut-2-enyl-diphosphate synthase: ispG.
Step 7: 1-Hydroxy-2-methyl-2-butenyl 4-diphosphate <=> Isopentenyl diphosphate. 1-Hydroxy-2-methyl-2-butenyl 4-diphosphate + 2 Reduced ferredoxin + 2 H+ <=> Isopentenyl diphosphate + 2 Oxidized ferredoxin + H2O (R05884, EC 1.17.7.4). Catalysed by 4-hydroxy-3-methylbut-2-en-1-yl diphosphate reductase: O9Z63_00850, O9Z63_03235.
Step 8: Isopentenyl diphosphate <=> Dimethylallyl diphosphate. Reaction R01123. No gene is listed for this step.

## Heme biosynthesis, bacteria, glutamyl-tRNA => coproporphyrin III => heme (module M00926, partly present)
Step 1: L-Glutamyl-tRNA(Glu) <=> (S)-4-Amino-5-oxopentanoate. Reaction R04109 (hemA), as in step 2 of module M00121.
Step 2: (S)-4-Amino-5-oxopentanoate <=> 5-Aminolevulinate. Reaction R02272 (O9Z63_03795, hemL), as in step 3 of module M00121.
Step 3: 5-Aminolevulinate <=> Porphobilinogen. Reaction R00036 (hemB), as in step 4 of module M00121.
Step 4: Porphobilinogen <=> Hydroxymethylbilane. Reaction R00084 (hemC), as in step 5 of module M00121.
Step 5: Hydroxymethylbilane <=> Uroporphyrinogen III. Reaction R03165 (O9Z63_18885), as in step 6 of module M00121.
Step 6: Uroporphyrinogen III <=> Coproporphyrinogen III. Reaction R03197 (hemE), as in step 7 of module M00121.
Step 7: Coproporphyrinogen III <=> Coproporphyrin III. Coproporphyrinogen III + 3 Oxygen <=> Coproporphyrin III + 3 Hydrogen peroxide (R04178, EC 1.3.3.15). Catalysed by protoporphyrinogen/coproporphyrinogen III oxidase: hemG.
Step 8: Coproporphyrin III <=> Fe-coproporphyrin III. Fe-coproporphyrin III + 2 H+ <=> Coproporphyrin III + Fe2+ (R11329, EC 4.99.1.9). Catalysed by protoporphyrin/coproporphyrin ferrochelatase: hemH.
Step 9: Fe-coproporphyrin III <=> Heme. Reaction R11522. No gene is listed for this step.

## De novo pyrimidine biosynthesis, glutamine (+ PRPP) => UMP (module M00051, partly present)
Step 1: L-Glutamine <=> Carbamoyl phosphate. 2 ATP + L-Glutamine + HCO3- + H2O <=> 2 ADP + Orthophosphate + L-Glutamate + Carbamoyl phosphate (R00575, EC 6.3.5.5). Catalysed by carbamoyl-phosphate synthase large subunit: carB (O9Z63_02805); carbamoyl-phosphate synthase small subunit: carA (O9Z63_02800).
Step 2: Carbamoyl phosphate <=> N-Carbamoyl-L-aspartate. Carbamoyl phosphate + L-Aspartate <=> Orthophosphate + N-Carbamoyl-L-aspartate (R01397, EC 2.1.3.2). Catalysed by aspartate carbamoyltransferase catalytic subunit: O9Z63_02780.
Step 3: N-Carbamoyl-L-aspartate <=> (S)-Dihydroorotate. (S)-Dihydroorotate + H2O <=> N-Carbamoyl-L-aspartate (R01993, EC 3.5.2.3). Catalysed by dihydroorotase: O9Z63_02785.
Step 4: (S)-Dihydroorotate <=> Orotate. (S)-Dihydroorotate + Quinone <=> Orotate + Hydroquinone (R01868, EC 1.3.5.2). Catalysed by dihydroorotate dehydrogenase: O9Z63_14710. Alternatively: (S)-Dihydroorotate + NAD+ <=> Orotate + H+ + NADH (R01869, EC 1.3.1.14). Catalysed by dihydroorotate dehydrogenase (NAD+) catalytic subunit: O9Z63_15280.
Step 5: Orotate + 5-Phospho-alpha-D-ribose 1-diphosphate <=> Orotidine 5'-phosphate. Orotidine 5'-phosphate + Diphosphate <=> Orotate + 5-Phospho-alpha-D-ribose 1-diphosphate (R01870, EC 2.4.2.10). Catalysed by orotate phosphoribosyltransferase: pyrE (O9Z63_15265).
Step 6: Orotidine 5'-phosphate <=> UMP. Orotidine 5'-phosphate <=> UMP + CO2 (R00965, EC 4.1.1.23). Catalysed by orotidine-5'-phosphate decarboxylase: pyrF (O9Z63_15275).

## Leucine degradation, leucine => acetoacetate + acetyl-CoA (module M00036, partly present)
Step 1: L-Leucine <=> 4-Methyl-2-oxopentanoate. L-Leucine + 2-Oxoglutarate <=> 4-Methyl-2-oxopentanoate + L-Glutamate (R01090, EC 2.6.1.42). Catalysed by branched-chain amino acid aminotransferase: O9Z63_12230.
Step 2: 4-Methyl-2-oxopentanoate + Enzyme N6-(lipoyl)lysine => [Dihydrolipoyllysine-residue (2-methylpropanoyl)transferase] S-(3-methylbutanoyl)dihydrolipoyllysine. 4-Methyl-2-oxopentanoate + Thiamin diphosphate <=> 3-Methyl-1-hydroxybutyl-ThPP + CO2 (R07601, EC 1.2.4.4). Catalysed by 2-oxoisovalerate dehydrogenase E1 component: O9Z63_07720, O9Z63_15650. Then: 3-Methyl-1-hydroxybutyl-ThPP + Enzyme N6-(lipoyl)lysine <=> [Dihydrolipoyllysine-residue (2-methylpropanoyl)transferase] S-(3-methylbutanoyl)dihydrolipoyllysine + Thiamin diphosphate (R07602, EC 1.2.4.4). Catalysed by 2-oxoisovalerate dehydrogenase E1 component: O9Z63_07720, O9Z63_15650.
Step 3: [Dihydrolipoyllysine-residue (2-methylpropanoyl)transferase] S-(3-methylbutanoyl)dihydrolipoyllysine <=> 3-Methylbutanoyl-CoA + Enzyme N6-(dihydrolipoyl)lysine. Reaction R04097. No gene is listed for this step.
Step 4: Enzyme N6-(dihydrolipoyl)lysine <=> Enzyme N6-(lipoyl)lysine. Reaction R07618 (lpdA), as in step 6 of module M00009.
Step 5: From the product of step 3: 3-Methylbutanoyl-CoA <=> 3-Methylcrotonyl-CoA. Reaction R04095. No gene is listed for this step.
Step 6: 3-Methylcrotonyl-CoA <=> 3-Methylglutaconyl-CoA. ATP + 3-Methylcrotonyl-CoA + HCO3- <=> ADP + Orthophosphate + 3-Methylglutaconyl-CoA (R04138, EC 6.4.1.4). Catalysed by 3-methylcrotonyl-CoA carboxylase beta subunit: O9Z63_12570.
Step 7: 3-Methylglutaconyl-CoA <=> (S)-3-Hydroxy-3-methylglutaryl-CoA. (S)-3-Hydroxy-3-methylglutaryl-CoA <=> 3-Methylglutaconyl-CoA + H2O (R02085, EC 4.2.1.18). Catalysed by methylglutaconyl-CoA hydratase: O9Z63_03200.
Step 8: (S)-3-Hydroxy-3-methylglutaryl-CoA <=> Acetoacetate. (S)-3-Hydroxy-3-methylglutaryl-CoA <=> Acetyl-CoA + Acetoacetate (R01360, EC 4.1.3.4). Catalysed by hydroxymethylglutaryl-CoA lyase: O9Z63_06440.

## Menaquinone biosynthesis, chorismate (+ polyprenyl-PP) => menaquinol (module M00116, partly present)
Step 1: Chorismate <=> Isochorismate (R01717, EC 5.4.4.2). Catalysed by isochorismate synthase: O9Z63_10785.
Step 2: Isochorismate <=> 2-Succinyl-5-enolpyruvyl-6-hydroxy-3-cyclohexene-1-carboxylate. Isochorismate + 2-Oxoglutarate <=> 2-Succinyl-5-enolpyruvyl-6-hydroxy-3-cyclohexene-1-carboxylate + CO2 (R08165, EC 2.2.1.9). Catalysed by 2-succinyl-5-enolpyruvyl-6-hydroxy-3-cyclohexene-1-carboxylate synthase: menD (O9Z63_10790).
Step 3: 2-Succinyl-5-enolpyruvyl-6-hydroxy-3-cyclohexene-1-carboxylate <=> (1R,6R)-6-Hydroxy-2-succinylcyclohexa-2,4-diene-1-carboxylate. Reaction R08166. No gene is listed for this step.
Step 4: (1R,6R)-6-Hydroxy-2-succinylcyclohexa-2,4-diene-1-carboxylate <=> 2-Succinylbenzoate. Reaction R04031. No gene is listed for this step.
Step 5: 2-Succinylbenzoate <=> 2-Succinylbenzoyl-CoA. ATP + 2-Succinylbenzoate + CoA <=> AMP + Diphosphate + 2-Succinylbenzoyl-CoA (R04030, EC 6.2.1.26). Catalysed by o-succinylbenzoate---CoA ligase: O9Z63_10810.
Step 6: 2-Succinylbenzoyl-CoA <=> 1,4-Dihydroxy-2-naphthoyl-CoA. 2-Succinylbenzoyl-CoA <=> 1,4-Dihydroxy-2-naphthoyl-CoA + H2O (R07263, EC 4.1.3.36). Catalysed by naphthoate synthase: menB (O9Z63_10795).
Step 7: 1,4-Dihydroxy-2-naphthoyl-CoA <=> 1,4-Dihydroxy-2-naphthoate. 1,4-Dihydroxy-2-naphthoyl-CoA + H2O <=> 1,4-Dihydroxy-2-naphthoate + CoA (R07262, EC 3.1.2.28). Catalysed by 1,4-dihydroxy-2-naphthoyl-CoA hydrolase: O9Z63_10780.
Step 8: 1,4-Dihydroxy-2-naphthoate + all-trans-Polyprenyl diphosphate <=> Demethylmenaquinol. all-trans-Polyprenyl diphosphate + 1,4-Dihydroxy-2-naphthoate <=> Demethylmenaquinol + Diphosphate + CO2 (R10757, EC 2.5.1.74). Catalysed by 1,4-dihydroxy-2-naphthoate polyprenyltransferase: O9Z63_11070.
Step 9: Demethylmenaquinol <=> Menaquinol. Demethylmenaquinol + S-Adenosyl-L-methionine <=> Menaquinol + S-Adenosyl-L-homocysteine (R09736, EC 2.1.1.163). Catalysed by demethylmenaquinone methyltransferase / 2-methoxy-6-polyprenyl-1,4-benzoquinol methylase: ubiE (O9Z63_06075).

## Phenylacetate degradation, phenylaxetate => acetyl-CoA/succinyl-CoA (module M00878, partly present)
Step 1: Phenylacetic acid <=> Phenylacetyl-CoA. Reaction R02539. No gene is listed for this step.
Step 2: Phenylacetyl-CoA <=> 2-(1,2-Epoxy-1,2-dihydrophenyl)acetyl-CoA. Phenylacetyl-CoA + Oxygen + NADPH + H+ <=> 2-(1,2-Epoxy-1,2-dihydrophenyl)acetyl-CoA + H2O + NADP+ (R09838, EC 1.14.13.149). Catalysed by ring-1,2-phenylacetyl-CoA epoxidase subunit PaaA: paaA (O9Z63_17620); ring-1,2-phenylacetyl-CoA epoxidase subunit PaaB: paaB (O9Z63_17625); ring-1,2-phenylacetyl-CoA epoxidase subunit PaaC: paaC (O9Z63_17630); ring-1,2-phenylacetyl-CoA epoxidase subunit PaaD: paaJ (O9Z63_17635); ring-1,2-phenylacetyl-CoA epoxidase subunit PaaE: O9Z63_10150, paaK (O9Z63_17615).
Step 3: 2-(1,2-Epoxy-1,2-dihydrophenyl)acetyl-CoA <=> 2-Oxepin-2(3H)-ylideneacetyl-CoA (R09837, EC 5.3.3.18). Catalysed by 2-(1,2-epoxy-1,2-dihydrophenyl)acetyl-CoA isomerase: O9Z63_17640.
Step 4: 2-Oxepin-2(3H)-ylideneacetyl-CoA <=> 3-Oxo-5,6-dehydrosuberyl-CoA semialdehyde. 2-Oxepin-2(3H)-ylideneacetyl-CoA + H2O <=> 3-Oxo-5,6-dehydrosuberyl-CoA semialdehyde (R09836, EC 3.3.2.12). Catalysed by oxepin-CoA hydrolase / 3-oxo-5,6-dehydrosuberyl-CoA semialdehyde dehydrogenase: paaZ (O9Z63_17660).
Step 5: 3-Oxo-5,6-dehydrosuberyl-CoA semialdehyde <=> 3-Oxo-5,6-dehydrosuberyl-CoA. 3-Oxo-5,6-dehydrosuberyl-CoA semialdehyde + NADP+ + H2O <=> 3-Oxo-5,6-dehydrosuberyl-CoA + NADPH + H+ (R09820, EC 1.2.1.91). Catalysed by oxepin-CoA hydrolase / 3-oxo-5,6-dehydrosuberyl-CoA semialdehyde dehydrogenase: paaZ.
Step 6: 3-Oxo-5,6-dehydrosuberyl-CoA <=> 5-Carboxy-2-pentenoyl-CoA. 3-Oxo-5,6-dehydrosuberyl-CoA + CoA <=> 5-Carboxy-2-pentenoyl-CoA + Acetyl-CoA (R09839, EC 2.3.1.223). Catalysed by 2-(1,2-epoxy-1,2-dihydrophenyl)acetyl-CoA isomerase: O9Z63_17640.
Step 7: 5-Carboxy-2-pentenoyl-CoA <=> (3S)-3-Hydroxyadipyl-CoA. Reaction R06942. No gene is listed for this step.
Step 8: (3S)-3-Hydroxyadipyl-CoA <=> 3-Oxoadipyl-CoA. (3S)-3-Hydroxyadipyl-CoA + NAD+ <=> 3-Oxoadipyl-CoA + NADH + H+ (R06941, EC 1.1.1.157). Catalysed by 3-hydroxybutyryl-CoA dehydrogenase: O9Z63_06735, O9Z63_17645.
Step 9: 3-Oxoadipyl-CoA <=> Succinyl-CoA. Succinyl-CoA + Acetyl-CoA <=> CoA + 3-Oxoadipyl-CoA (R00829, EC 2.3.1.16). Catalysed by acetyl-CoA acyltransferase: O9Z63_19645.

## Shikimate pathway, phosphoenolpyruvate + erythrose-4P => chorismate (module M00022, partly present)
Step 1: Phosphoenolpyruvate + D-Erythrose 4-phosphate <=> 2-Dehydro-3-deoxy-D-arabino-heptonate 7-phosphate. Phosphoenolpyruvate + D-Erythrose 4-phosphate + H2O <=> 2-Dehydro-3-deoxy-D-arabino-heptonate 7-phosphate + Orthophosphate (R01826, EC 2.5.1.54). Catalysed by 3-deoxy-7-phosphoheptulonate synthase: aroF (O9Z63_04920).
Step 2: 2-Dehydro-3-deoxy-D-arabino-heptonate 7-phosphate <=> 3-Dehydroquinate. 2-Dehydro-3-deoxy-D-arabino-heptonate 7-phosphate <=> 3-Dehydroquinate + Orthophosphate (R03083, EC 4.2.3.4). Catalysed by 3-dehydroquinate synthase: aroB (O9Z63_02090).
Step 3: 3-Dehydroquinate <=> 3-Dehydroshikimate. 3-Dehydroquinate <=> 3-Dehydroshikimate + H2O (R03084, EC 4.2.1.10). Catalysed by 3-dehydroquinate dehydratase II: aroQ (O9Z63_04660).
Step 4: 3-Dehydroshikimate <=> Shikimate. Reaction R02413. No gene is listed for this step.
Step 5: Shikimate <=> Shikimate 3-phosphate. ATP + Shikimate <=> ADP + Shikimate 3-phosphate (R02412, EC 2.7.1.71). Catalysed by shikimate kinase: O9Z63_15715.
Step 6: Shikimate 3-phosphate <=> 5-O-(1-Carboxyvinyl)-3-phosphoshikimate. Phosphoenolpyruvate + Shikimate 3-phosphate <=> Orthophosphate + 5-O-(1-Carboxyvinyl)-3-phosphoshikimate (R03460, EC 2.5.1.19). Catalysed by 3-phosphoshikimate 1-carboxyvinyltransferase: O9Z63_02095.
Step 7: 5-O-(1-Carboxyvinyl)-3-phosphoshikimate <=> Chorismate. 5-O-(1-Carboxyvinyl)-3-phosphoshikimate <=> Chorismate + Orthophosphate (R01714, EC 4.2.3.5). Catalysed by chorismate synthase: aroC (O9Z63_13435).

## Pimeloyl-ACP biosynthesis, BioC-BioH pathway, malonyl-ACP => pimeloyl-ACP (module M00572, partly present)
Step 1: Malonyl-[acyl-carrier protein] <=> Malonyl-[acp] methyl ester. Reaction R09543. No gene is listed for this step.
Step 2: Malonyl-[acp] methyl ester <=> 3-Ketoglutaryl-[acp] methyl ester. Malonyl-[acp] methyl ester + Malonyl-[acyl-carrier protein] <=> 3-Ketoglutaryl-[acp] methyl ester + CO2 + Acyl-carrier protein (R10115, EC 2.3.1.179). Catalysed by 3-oxoacyl-[acyl-carrier-protein] synthase II: fabF.
Step 3: 3-Ketoglutaryl-[acp] methyl ester <=> 3-Hydroxyglutaryl-[acp] methyl ester. 3-Ketoglutaryl-[acp] methyl ester + NADPH + H+ <=> 3-Hydroxyglutaryl-[acp] methyl ester + NADP+ (R10116, EC 1.1.1.100). Catalysed by 3-oxoacyl-[acyl-carrier protein] reductase: fabG, O9Z63_15775, O9Z63_18115.
Step 4: 3-Hydroxyglutaryl-[acp] methyl ester <=> Enoylglutaryl-[acp] methyl ester. Reaction R10117. No gene is listed for this step.
Step 5: Enoylglutaryl-[acp] methyl ester <=> Glutaryl-[acp] methyl ester. Enoylglutaryl-[acp] methyl ester + NADPH + H+ <=> Glutaryl-[acp] methyl ester + NADP+ (R10118, EC 1.3.1.10). Catalysed by enoyl-[acyl-carrier protein] reductase I: O9Z63_01940.
Step 6: Glutaryl-[acp] methyl ester <=> 3-Ketopimeloyl-[acp] methyl ester. Glutaryl-[acp] methyl ester + Malonyl-[acyl-carrier protein] <=> 3-Ketopimeloyl-[acp] methyl ester + CO2 + Acyl-carrier protein (R10119, EC 2.3.1.179). Catalysed by 3-oxoacyl-[acyl-carrier-protein] synthase II: fabF.
Step 7: 3-Ketopimeloyl-[acp] methyl ester <=> 3-Hydroxypimeloyl-[acp] methyl ester. 3-Ketopimeloyl-[acp] methyl ester + NADPH + H+ <=> 3-Hydroxypimeloyl-[acp] methyl ester + NADP+ (R10120, EC 1.1.1.100). Catalysed by 3-oxoacyl-[acyl-carrier protein] reductase: fabG, O9Z63_15775, O9Z63_18115.
Step 8: 3-Hydroxypimeloyl-[acp] methyl ester <=> Enoylpimeloyl-[acp] methyl ester. Reaction R10121. No gene is listed for this step.
Step 9: Enoylpimeloyl-[acp] methyl ester <=> Pimeloyl-[acyl-carrier protein] methyl ester. Enoylpimeloyl-[acp] methyl ester + NADPH + H+ <=> Pimeloyl-[acyl-carrier protein] methyl ester + NADP+ (R10122, EC 1.3.1.10). Catalysed by enoyl-[acyl-carrier protein] reductase I: O9Z63_01940.
Step 10: Pimeloyl-[acyl-carrier protein] methyl ester <=> Pimeloyl-[acyl-carrier protein]. Reaction R09725. No gene is listed for this step.

## Arginine biosynthesis, glutamate => acetylcitrulline => arginine (module M00845, partly present)
Step 1: L-Glutamate <=> N-Acetyl-L-glutamate. Reaction R00259. No gene is listed for this step.
Step 2: N-Acetyl-L-glutamate <=> N-Acetyl-L-glutamate 5-phosphate. ATP + N-Acetyl-L-glutamate <=> ADP + N-Acetyl-L-glutamate 5-phosphate (R02649, EC 2.7.2.8). Catalysed by acetylglutamate kinase: argB (O9Z63_02750).
Step 3: N-Acetyl-L-glutamate 5-phosphate <=> N-Acetyl-L-glutamate 5-semialdehyde. N-Acetyl-L-glutamate 5-semialdehyde + Orthophosphate + NADP+ <=> N-Acetyl-L-glutamate 5-phosphate + NADPH + H+ (R03443, EC 1.2.1.38). Catalysed by N-acetyl-gamma-glutamyl-phosphate reductase: argC (O9Z63_02765).
Step 4: N-Acetyl-L-glutamate 5-semialdehyde <=> N-Acetylornithine. N-Acetylornithine + 2-Oxoglutarate <=> N-Acetyl-L-glutamate 5-semialdehyde + L-Glutamate (R02283, EC 2.6.1.11). Catalysed by acetylornithine/N-succinyldiaminopimelate aminotransferase: O9Z63_02775.
Step 5: N-Acetylornithine + Carbamoyl phosphate <=> N-Acetyl-L-citrulline. Reaction R07245. No gene is listed for this step.
Step 6: N-Acetyl-L-citrulline <=> L-Citrulline. N-Acetyl-L-citrulline + H2O <=> Acetate + L-Citrulline (R09107, EC 3.5.1.16). Catalysed by acetylornithine deacetylase: O9Z63_02745.
Step 7: L-Citrulline + L-Aspartate <=> N-(L-Arginino)succinate. ATP + L-Citrulline + L-Aspartate <=> AMP + Diphosphate + N-(L-Arginino)succinate (R01954, EC 6.3.4.5). Catalysed by argininosuccinate synthase: argG (O9Z63_02760).
Step 8: N-(L-Arginino)succinate <=> L-Arginine + Fumarate. N-(L-Arginino)succinate <=> Fumarate + L-Arginine (R01086, EC 4.3.2.1). Catalysed by argininosuccinate lyase: argH (O9Z63_02740).

## PreQ1 biosynthesis, GTP => 7-Aminomethyl-7-deazaguanine (module M00988, partly present)
Step 1: GTP <=> Formamidopyrimidine nucleoside triphosphate. Reaction R00428 (folE), as in step 1 of module M00126.
Step 2: Formamidopyrimidine nucleoside triphosphate <=> 2,5-Diaminopyrimidine nucleoside triphosphate. Reaction R05046 (folE), as in step 2 of module M00126.
Step 3: 2,5-Diaminopyrimidine nucleoside triphosphate <=> 2,5-Diamino-6-(5'-triphosphoryl-3',4'-trihydroxy-2'-oxopentyl)-amino-4-oxopyrimidine. Reaction R05048 (folE), as in step 3 of module M00126.
Step 4: 2,5-Diamino-6-(5'-triphosphoryl-3',4'-trihydroxy-2'-oxopentyl)-amino-4-oxopyrimidine <=> 7,8-Dihydroneopterin 3'-triphosphate. Reaction R04639 (folE), as in step 4 of module M00126.
Step 5: 7,8-Dihydroneopterin 3'-triphosphate <=> 6-Carboxy-5,6,7,8-tetrahydropterin. 7,8-Dihydroneopterin 3'-triphosphate + H2O <=> 6-Carboxy-5,6,7,8-tetrahydropterin + Acetaldehyde + Triphosphate (R09959, EC 4.1.2.50). Catalysed by 6-pyruvoyltetrahydropterin/6-carboxytetrahydropterin synthase: O9Z63_11265, O9Z63_12645.
Step 6: 6-Carboxy-5,6,7,8-tetrahydropterin <=> 7-Carboxy-7-carbaguanine. 6-Carboxy-5,6,7,8-tetrahydropterin <=> 7-Carboxy-7-carbaguanine + Ammonia (R10002, EC 4.3.99.3). Catalysed by 7-carboxy-7-deazaguanine synthase: O9Z63_06675.
Step 7: 7-Carboxy-7-carbaguanine <=> 7-Cyano-7-carbaguanine. Reaction R09978. No gene is listed for this step.
Step 8: 7-Cyano-7-carbaguanine <=> 7-Aminomethyl-7-carbaguanine. Reaction R07605. No gene is listed for this step.

## Methylcitrate cycle (module M00982, partly present)
Step 1: Oxaloacetate + Propanoyl-CoA <=> 2-Methylcitrate. Reaction R00931. No gene is listed for this step.
Step 2: 2-Methylcitrate <=> 2-Methyl-trans-aconitate. Reaction R11263. No gene is listed for this step.
Step 3: 2-Methyl-trans-aconitate <=> (Z)-But-2-ene-1,2,3-tricarboxylate. Reaction R11264. No gene is listed for this step.
Step 4: (Z)-But-2-ene-1,2,3-tricarboxylate <=> (2S,3R)-3-Hydroxybutane-1,2,3-tricarboxylate. (2S,3R)-3-Hydroxybutane-1,2,3-tricarboxylate <=> (Z)-But-2-ene-1,2,3-tricarboxylate + H2O (R04425, EC 4.2.1.99). Catalysed by aconitate hydratase A / 2-methylisocitrate dehydratase: O9Z63_03445.
Step 5: (2S,3R)-3-Hydroxybutane-1,2,3-tricarboxylate <=> Succinate. (2S,3R)-3-Hydroxybutane-1,2,3-tricarboxylate <=> Pyruvate + Succinate (R00409, EC 4.1.3.30). Catalysed by isocitrate/methylisocitrate lyase: aceA.
Step 6: Succinate <=> Fumarate. Reaction R02164 (O9Z63_03385, O9Z63_03380, O9Z63_03390), as in step 8 of module M00009.
Step 7: Fumarate <=> (S)-Malate. Reaction R01082 (fumC), as in step 9 of module M00009.
Step 8: (S)-Malate <=> Oxaloacetate. Reaction R00342 (mdh), as in step 10 of module M00009. Alternatively: Reaction R00361 (O9Z63_04215), as in step 10 of module M00009.

## Pyrimidine deoxyribonucleotide biosynthesis, UDP => dTTP (module M00938, partly present)
Step 1: UDP <=> dUDP. Reaction R02018 (O9Z63_16525, O9Z63_16510), as in step 7 of module M00053.
Step 2: dUDP <=> dUTP. Reaction R02331 (O9Z63_00230), as in step 8 of module M00053.
Step 3: dUTP <=> dUMP. dUTP + H2O <=> dUMP + Diphosphate (R02100, EC 3.6.1.23). Catalysed by dUTP diphosphatase: dut (O9Z63_19805).
Step 4: dUMP <=> dTMP. dUMP + 5,10-Methylenetetrahydrofolate <=> Dihydrofolate + dTMP (R02101, EC 2.1.1.45). Catalysed by thymidylate synthase: O9Z63_07925.
Step 5: dTMP <=> dTDP. Reaction R02094. No gene is listed for this step.
Step 6: dTDP <=> dTTP. ATP + dTDP <=> ADP + dTTP (R02093, EC 2.7.4.6). Catalysed by nucleoside-diphosphate kinase: O9Z63_00230.

## Adenine ribonucleotide degradation, AMP => Urate (module M00958, partly present)
Step 1: AMP <=> IMP. Reaction R00181. No gene is listed for this step.
Step 2: IMP <=> Inosine. IMP + H2O <=> Inosine + Orthophosphate (R01126, EC 3.1.3.5). Catalysed by 5'-nucleotidase: O9Z63_12360; 5'/3'-nucleotidase: surE.
Step 3: From the substrate of step 1: AMP <=> Adenosine. AMP + H2O <=> Adenosine + Orthophosphate (R00183, EC 3.1.3.5). Catalysed by 5'-nucleotidase: O9Z63_12360; 5'/3'-nucleotidase: surE.
Step 4: Adenosine <=> Inosine. Reaction R01560. No gene is listed for this step.
Step 5: Inosine <=> Hypoxanthine. Inosine + Orthophosphate <=> Hypoxanthine + alpha-D-Ribose 1-phosphate (R01863, EC 2.4.2.1). Catalysed by purine-nucleoside phosphorylase: O9Z63_02860.
Step 6: Hypoxanthine <=> Xanthine. Hypoxanthine + NAD+ + H2O <=> Xanthine + NADH + H+ (R01768, EC 1.17.1.4). Catalysed by xanthine dehydrogenase YagR molybdenum-binding subunit: O9Z63_04540, O9Z63_07560, O9Z63_09540, O9Z63_20510; xanthine dehydrogenase YagS FAD-binding subunit: O9Z63_04535, O9Z63_07555, O9Z63_09545, O9Z63_20505; xanthine dehydrogenase small subunit: O9Z63_01530; xanthine dehydrogenase large subunit: O9Z63_01525; xanthine dehydrogenase YagT iron-sulfur-binding subunit: O9Z63_04530, O9Z63_07550, O9Z63_09550, O9Z63_20500.
Step 7: Xanthine <=> Urate. Reaction R02103 (O9Z63_04540, O9Z63_07560, O9Z63_09540, O9Z63_20510, O9Z63_04535, O9Z63_07555, O9Z63_09545, O9Z63_20505, O9Z63_01530, O9Z63_01525, O9Z63_04530, O9Z63_07550, O9Z63_09550, O9Z63_20500), as in step 4 of module M00959.

## Tyrosine degradation, tyrosine => homogentisate (module M00044, partly present)
Step 1: L-Tyrosine <=> 3-(4-Hydroxyphenyl)pyruvate. L-Tyrosine + 2-Oxoglutarate <=> 3-(4-Hydroxyphenyl)pyruvate + L-Glutamate (R00734, EC 2.6.1.1, 2.6.1.9). Catalysed by aspartate aminotransferase: O9Z63_00640, O9Z63_02615, O9Z63_06125, O9Z63_10445; histidinol-phosphate aminotransferase: hisC.
Step 2: 3-(4-Hydroxyphenyl)pyruvate <=> Homogentisate. 3-(4-Hydroxyphenyl)pyruvate + Oxygen <=> Homogentisate + CO2 (R02521, EC 1.13.11.27). Catalysed by 4-hydroxyphenylpyruvate dioxygenase: hppD (O9Z63_10335).
Step 3: Homogentisate <=> 4-Maleylacetoacetate. Homogentisate + Oxygen <=> 4-Maleylacetoacetate (R02519, EC 1.13.11.5). Catalysed by homogentisate 1,2-dioxygenase: O9Z63_16065.
Step 4: 4-Maleylacetoacetate <=> 4-Fumarylacetoacetate. Reaction R03181. No gene is listed for this step.
Step 5: 4-Fumarylacetoacetate <=> Acetoacetate + Fumarate. Acetoacetate + Fumarate <=> 4-Fumarylacetoacetate + H2O (R01364, EC 3.7.1.2). Catalysed by fumarylacetoacetase: fahA (O9Z63_06220).

## Pantothenate biosynthesis, valine/L-aspartate => pantothenate (module M00119, partly present)
Step 1: L-Valine <=> 3-Methyl-2-oxobutanoic acid. L-Valine + 2-Oxoglutarate <=> 3-Methyl-2-oxobutanoic acid + L-Glutamate (R01214, EC 2.6.1.42). Catalysed by branched-chain amino acid aminotransferase: O9Z63_12230.
Step 2: 3-Methyl-2-oxobutanoic acid <=> 2-Dehydropantoate. 5,10-Methylenetetrahydrofolate + 3-Methyl-2-oxobutanoic acid + H2O <=> Tetrahydrofolate + 2-Dehydropantoate (R01226, EC 2.1.2.11). Catalysed by 3-methyl-2-oxobutanoate hydroxymethyltransferase: panB (O9Z63_12590).
Step 3: 2-Dehydropantoate <=> (R)-Pantoate. Reaction R02472. No gene is listed for this step.
Step 4: New starting compound: L-Aspartate <=> beta-Alanine. L-Aspartate <=> beta-Alanine + CO2 (R00489, EC 4.1.1.11). Catalysed by aspartate 1-decarboxylase: O9Z63_17495.
Step 5: (R)-Pantoate + beta-Alanine <=> Pantothenate. ATP + (R)-Pantoate + beta-Alanine <=> AMP + Diphosphate + Pantothenate (R02473, EC 6.3.2.1). Catalysed by pantoate--beta-alanine ligase: panC (O9Z63_17490).

## Molybdenum cofactor biosynthesis, GTP => molybdenum cofactor (module M00880, partly present)
Step 1: GTP <=> (8S)-3',8-Cyclo-7,8-dihydroguanosine 5'-triphosphate. GTP + S-Adenosyl-L-methionine + Reduced acceptor <=> (8S)-3',8-Cyclo-7,8-dihydroguanosine 5'-triphosphate + 5'-Deoxyadenosine + L-Methionine + Acceptor (R09394, EC 4.1.99.22). Catalysed by GTP 3',8-cyclase: moaA (O9Z63_16335).
Step 2: (8S)-3',8-Cyclo-7,8-dihydroguanosine 5'-triphosphate <=> Precursor Z. (8S)-3',8-Cyclo-7,8-dihydroguanosine 5'-triphosphate + H2O <=> Precursor Z + Diphosphate (R11372, EC 4.6.1.17). Catalysed by cyclic pyranopterin monophosphate synthase: moaC (O9Z63_16355).
Step 3: Precursor Z <=> Molybdopterin. Precursor Z + 2 Thiocarboxy-[sulfur-carrier protein] <=> Molybdopterin + 2 Sulfur-carrier protein (R09395, EC 2.8.1.12). Catalysed by molybdopterin synthase catalytic subunit: O9Z63_16345.
Step 4: Molybdopterin <=> Adenylated molybdopterin. Reaction R09726. No gene is listed for this step.
Step 5: Adenylated molybdopterin <=> Molybdoenzyme molybdenum cofactor. Adenylated molybdopterin + Molybdate <=> Molybdoenzyme molybdenum cofactor + AMP + H2O (R09735, EC 2.10.1.1). Catalysed by molybdopterin molybdotransferase: O9Z63_16360.

## UDP-MurNAc biosynthesis, Fru-6P => UDP-MurNAc (module M00995, partly present)
Step 1: D-Fructose 6-phosphate <=> D-Glucosamine 6-phosphate. L-Glutamine + D-Fructose 6-phosphate <=> L-Glutamate + D-Glucosamine 6-phosphate (R00768, EC 2.6.1.16). Catalysed by glutamine---fructose-6-phosphate transaminase (isomerizing): glmS (O9Z63_17475).
Step 2: D-Glucosamine 6-phosphate <=> alpha-D-Glucosamine 1-phosphate. Reaction R02060. No gene is listed for this step.
Step 3: alpha-D-Glucosamine 1-phosphate <=> N-Acetyl-alpha-D-glucosamine 1-phosphate. Reaction R05332. No gene is listed for this step.
Step 4: N-Acetyl-alpha-D-glucosamine 1-phosphate <=> UDP-N-acetyl-alpha-D-glucosamine. Reaction R00416. No gene is listed for this step.
Step 5: UDP-N-acetyl-alpha-D-glucosamine <=> UDP-N-acetyl-3-(1-carboxyvinyl)-D-glucosamine. Phosphoenolpyruvate + UDP-N-acetyl-alpha-D-glucosamine <=> UDP-N-acetyl-3-(1-carboxyvinyl)-D-glucosamine + Orthophosphate (R00660, EC 2.5.1.7). Catalysed by UDP-N-acetylglucosamine 1-carboxyvinyltransferase: murA (O9Z63_05660).
Step 6: UDP-N-acetyl-3-(1-carboxyvinyl)-D-glucosamine <=> UDP-N-acetylmuramate. UDP-N-acetylmuramate + NAD+ <=> UDP-N-acetyl-3-(1-carboxyvinyl)-D-glucosamine + NADH + H+ (R03191, EC 1.3.1.98). Catalysed by UDP-N-acetylmuramate dehydrogenase: murB (O9Z63_09265). Alternatively: UDP-N-acetylmuramate + NADP+ <=> UDP-N-acetyl-3-(1-carboxyvinyl)-D-glucosamine + NADPH + H+ (R03192, EC 1.3.1.98). Catalysed by UDP-N-acetylmuramate dehydrogenase: murB.

## UDP-ManNAc3NAcA biosynthesis, UDP-GlcNAc => UDP-ManNAc3NAcA (module M01035, partly present)
Step 1: UDP-N-acetyl-alpha-D-glucosamine <=> UDP-N-acetyl-2-amino-2-deoxy-D-glucuronate. Reaction R00421 (O9Z63_17965), as in step 1 of module M01036.
Step 2: UDP-N-acetyl-2-amino-2-deoxy-D-glucuronate <=> UDP-2-acetamido-2-deoxy-alpha-D-ribo-hex-3-uluronate. UDP-N-acetyl-2-amino-2-deoxy-D-glucuronate + NAD+ <=> UDP-2-acetamido-2-deoxy-alpha-D-ribo-hex-3-uluronate + NADH + H+ (R10140, EC 1.1.1.335). Catalysed by UDP-N-acetyl-2-amino-2-deoxyglucuronate dehydrogenase: O9Z63_05260.
Step 3: UDP-2-acetamido-2-deoxy-alpha-D-ribo-hex-3-uluronate <=> UDP-2-acetamido-3-amino-2,3-dideoxy-alpha-D-glucuronate. UDP-2-acetamido-2-deoxy-alpha-D-ribo-hex-3-uluronate + L-Glutamate <=> UDP-2-acetamido-3-amino-2,3-dideoxy-alpha-D-glucuronate + 2-Oxoglutarate (R10141, EC 2.6.1.98). Catalysed by UDP-2-acetamido-2-deoxy-ribo-hexuluronate aminotransferase: O9Z63_05250.
